# Nitrogen cycle - Fictibacillus enclensis
KEGG pathway fec01310
Organism: Fictibacillus enclensis (Prokaryotes > Bacteria > Bacilli > Fictibacillus)
Genes are placed on KEGG's reference pathway by orthology. The organism may not use every step.
Only part of this genome's gene assignments is listed here.
Class: Pathway map

This map is essentially the same as map00910 Nitrogen metabolism, but an emphasis here is how chemical compounds are transformed as a biogeochemical cycle and how different microorganisms are involved in specific transformation processes represented by KEGG module M numbers. They include: nitrogen fixation of converting atmospheric nitrogen to ammonia by diazotrophs, such as Rhizobium and Klebsiella, nitrification or oxidation of ammonia to nitrite and nitrate by denitrifying bacteria, such as Nitrosospira, denitrification or reduction of nitrate ultimately to molecular nitrogen by denitrifying bacteria, such as Pseudomonas, dissimilatory nitrate reduction from nitrate to ammonia by many bacteria including Enterobacteria, and annamox or anaerobic ammonium oxidation for conversion of nitrite and ammonium ion directly to molecular nitrogen by certain Planctomycetota. In the nitrogen cycle, eukaryotes are involved only in the energy-consuming assimilatory nitrate reduction. More details of organism groups responsible for each transformation step can be viewed from Taxonomy mapping.

Reactions:
  Nitrite => Ammonia. Ammonia + 3 NAD+ + 2 H2O <=> Nitrite + 3 NADH + 3 H+ (R00787, EC 1.7.1.4). Catalysed by nitrite reductase [NAD(P)H] small subunit: nirD (QNH15_16545); nitrite reductase [NAD(P)H] large subunit: nirB (QNH15_16550).

Modules complete in this genome:
  Assimilatory nitrate reduction, nitrate => ammonia (M00531)
